Methionine Metabolism in Haemophilus sputorum CCUG 13788
Subsystem of EMBL GEMs Haemophilus sputorum CCUG 13788, a genome-scale metabolic model of Haemophilus sputorum CCUG 13788. It holds 18 reactions and 13 genes.
The model file names no subsystems; reactions are grouped by the subsystem or pathway that their identifiers have in BiGG, VMH, KEGG or MetaCyc, so a group may be only a fragment of its pathway.

- S-Adenosyl-L-homocysteine + H2O -> Adenine + S-Ribosyl-L-homocysteine in the cytosol. S-adenosylhomocysteine nucleosidase (EC 3.2.2.9), encoded by WP_010676254.1.
- S-Ribosyl-L-homocysteine -> 4,5-dihydroxy-2,3-pentanedione + L-Homocysteine in the cytosol. S-ribosylhomocysteine cleavage enzyme (EC 4.4.1.21), encoded by WP_007524587.1.
- 4,5-dihydroxy-2,3-pentanedione -> (2R,4S)-2-methyl-2,4-dihydroxydihydrofuran-3-one in the cytosol. 4,5-dihydroxy-2,3-pentanedione cyclization (spontaneous), spontaneous (no gene).
- H2O + (2R,4S)-2-methyl-2,4-dihydroxydihydrofuran-3-one -> (2R,4S)-2-methyl-2,3,3,4-tetrahydroxytetrahydrofuran in the cytosol. (2R,4S)-2-methyl-2,3,3,4-tetrahydroxytetrahydrofuran synthesis (spontaneous), spontaneous (no gene).
- 5-Methyltetrahydrofolate + L-Homocysteine -> H+ + L-Methionine + 5,6,7,8-Tetrahydrofolate in the cytosol. Methionine synthase (EC 2.1.1.13), encoded by WP_007523333.1 or WP_010128279.1.
- ATP + H2O + L-Methionine -> S-Adenosyl-L-methionine + Phosphate + Diphosphate in the cytosol. Methionine adenosyltransferase (EC 2.5.1.6), encoded by WP_007525083.1.
- H2O + L-Methionine -> 2-Oxobutanoate + Ammonium + Methanethiol in the cytosol. Methionine g lyase (EC 4.4.1.11), no gene assigned.
- Hydrogen peroxide + L-Methionine -> H2O + L-Methionine Sulfoxide in the cytosol. Methionine oxidation (spontaneous), spontaneous (no gene).
- L-Methionine Sulfoxide + Reduced thioredoxin -> H2O + L-Methionine + Oxidized thioredoxin in the cytosol. L-methionine-S-oxide reductase (EC 1.8.4.14), encoded by WP_007523288.1 or WP_007525436.1 or (WP_007525436.1 and WP_007525543.1).
- Hydrogen peroxide + L-Methionine -> H2O + L-methionine-R-sulfoxide in the cytosol. Methionine oxidation 2 (spontaneous), spontaneous (no gene).
- L-methionine-R-sulfoxide + Reduced thioredoxin -> H2O + L-Methionine + Oxidized thioredoxin in the cytosol. L-methionine-R-sulfoxide reductase (EC 1.8.4.14), encoded by WP_007523288.1 or (WP_007524291.1 and WP_007525543.1) or (WP_007524291.1 and WP_007526624.1).
- 5-Methyltetrahydrofolate + L-Homocysteine -> L-Methionine + 5,6,7,8-Tetrahydrofolate in the cytosol. METS (EC 2.1.1.13), encoded by WP_007523333.1 or WP_010128279.1.
- Acetyl-CoA + L-Homoserine <-> CoA + O Acetyl L homoserine in the cytosol. Homoserine O trans acetylase (EC 2.3.1.31), encoded by WP_007524773.1.
- L-Cysteine + O Acetyl L homoserine -> Acetate + L-Cystathionine + H+ in the cytosol. Metb1 (EC 2.5.1.48), no gene assigned.
- L-Cystathionine + H2O -> L-Homocysteine + Ammonium + Pyruvate in the cytosol. Cystathionine b-lyase (EC 4.4.1.8), encoded by WP_007524378.1.
- L-Homoserine + Succinyl-CoA -> CoA + O-Succinyl-L-homoserine in the cytosol. Homoserine O-succinyltransferase (EC 2.3.1.46), no gene assigned.
- Hydrogen sulfide + O-Succinyl-L-homoserine -> L-Homocysteine + Succinate in the cytosol. O succinylhomoserine lyase  H2S (EC 2.5.1.-, 2.5.1.48), encoded by WP_007523994.1.
- H2O + O-Succinyl-L-homoserine -> 2-Oxobutanoate + H+ + Ammonium + Succinate in the cytosol. O succinylhomoserine lyase  elimination   reversible (EC 4.2.99.9), encoded by WP_007523994.1.

Genes: WP_010676254.1, WP_007524378.1, WP_007524773.1, WP_007525083.1, WP_007523333.1, WP_010128279.1, WP_007523288.1, WP_007525436.1, WP_007525543.1, WP_007524291.1, WP_007526624.1, WP_007524587.1, WP_007523994.1